Pathway: Pentose and glucuronate interconversions - Burkholderia pseudomallei MSHR511
KEGG pathway bpsm00040
Organism: Burkholderia pseudomallei MSHR511 (Prokaryotes > Bacteria > Betaproteobacteria > Burkholderia)
Derived from the reference map by orthology, which does not show that the pathway is active here.
Class: Metabolism > Carbohydrate metabolism

Reactions
* UDP-glucose <=> UDP-glucuronate. UDP-glucose + H2O + 2 NAD+ <=> UDP-glucuronate + 2 NADH + 2 H+ (R00286, EC 1.1.1.22). Catalysed by UDPglucose 6-dehydrogenase: BBQ_792, BBQ_4299.
* Xylitol <=> D-Xylulose. Xylitol + NAD+ <=> D-Xylulose + NADH + H+ (R01896, EC 1.1.1.9). Catalysed by D-xylulose reductase: BBQ_4932.
* D-Xylulose <=> D-Xylulose 5-phosphate. ATP + D-Xylulose <=> ADP + D-Xylulose 5-phosphate (R01639, EC 2.7.1.17). Catalysed by xylulokinase: xylB (BBQ_4929), BBQ_4095, xylB (BBQ_2609), BBQ_2630.
* D-Glucose 1-phosphate => UDP-glucose. UTP + D-Glucose 1-phosphate <=> Diphosphate + UDP-glucose (R00289, EC 2.7.7.9). Catalysed by UTP--glucose-1-phosphate uridylyltransferase: galU (BBQ_4461), galU (BBQ_541), galU (BBQ_1852).
* D-Fructuronate <=> D-Mannonate. D-Mannonate + NAD+ <=> D-Fructuronate + NADH + H+ (R02454, EC 1.1.1.57). Catalysed by fructuronate reductase: BBQ_4672.
* D-Mannonate <=> 2-Dehydro-3-deoxy-D-gluconate. D-Mannonate <=> 2-Dehydro-3-deoxy-D-gluconate + H2O (R05606, EC 4.2.1.8). Catalysed by mannonate dehydratase: BBQ_4670.
* D-Altronate => 2-Dehydro-3-deoxy-D-gluconate. D-Altronate <=> 2-Dehydro-3-deoxy-D-gluconate + H2O (R01540, EC 4.2.1.7). Catalysed by altronate dehydratase small subunit: BBQ_5353; altronate dehydratase large subunit: BBQ_5352, BBQ_5408.
* L-Gulonate <=> D-Fructuronate. L-Gulonate + NAD+ <=> D-Fructuronate + NADH + H+ (R10848, EC 1.1.1.380). Catalysed by L-gulonate 5-dehydrogenase: BBQ_4669.
* D-Xylose => D-Xylonolactone. D-Xylose + NAD+ <=> D-Xylonolactone + NADH + H+ (R01429, EC 1.1.1.175). Catalysed by D-xylose 1-dehydrogenase: BBQ_340.
* 2,5-Dioxopentanoate => 2-Oxoglutarate. 2,5-Dioxopentanoate + NADP+ + H2O <=> 2-Oxoglutarate + NADPH + H+ (R00264, EC 1.2.1.26). Catalysed by 2,5-dioxopentanoate dehydrogenase: BBQ_5870, BBQ_3710.
* 4-Deoxy-L-threo-hex-4-enopyranuronate <=> 5-Dehydro-4-deoxy-D-glucuronate (R13196, EC 4.2.99.25). Catalysed by unsaturated pyranuronate lyase: BBQ_4326.
* D-Ribulose 5-phosphate <=> D-Xylulose 5-phosphate (R01529, EC 5.1.3.1). Catalysed by ribulose-phosphate 3-epimerase: rpe (BBQ_247).
* D-Ribulose <=> D-Ribulose 5-phosphate. ATP + D-Ribulose <=> ADP + D-Ribulose 5-phosphate (R01526, EC 2.7.1.16). Catalysed by ribulokinase: BBQ_1650.
* D-Ribulose 1-phosphate <=> Glycerone phosphate + Glycolaldehyde (R12696, EC 4.1.2.17). Catalysed by L-fuculose-phosphate aldolase: BBQ_2507.
* L-Ribulose <=> L-Ribulose 5-phosphate. ATP + L-Ribulose <=> ADP + L-Ribulose 5-phosphate (R02439, EC 2.7.1.16). Catalysed by ribulokinase: BBQ_1650.
* D-Arabitol <=> D-Xylulose. D-Arabitol + NAD+ <=> D-Xylulose + NADH + H+ (R05604, EC 1.1.1.11). Catalysed by D-arabinitol 4-dehydrogenase: BBQ_2608.
